One subsystem of YL45 (AGStecher/OMM12-Resource), a genome-scale metabolic model of Turicimonas muris: 3 reactions and 2 genes.

- ATP + Formate + Tetrahydrofolate => Phosphate + ADP + 10-Formyltetrahydrofolate in the cytosol. Formate:tetrahydrofolate ligase (ADP-forming) (EC 6.3.4.3), encoded by QQQ96751_1. KEGG R00943; MetaNetX MNXR99672.
- H2O + 5-10-Methenyltetrahydrofolate <=> H+ + 10-Formyltetrahydrofolate in the cytosol. 5,10-Methenyltetrahydrofolate 5-hydrolase(decyclizing) (EC 3.5.4.9), encoded by QQQ97099_1. KEGG R01655; MetaNetX MNXR101748.
- NADP + 5-10-Methylenetetrahydrofolate <=> NADPH + 5-10-Methenyltetrahydrofolate in the cytosol. 5,10-methylenetetrahydrofolate:NADP+ oxidoreductase (EC 1.5.1.5), encoded by QQQ97099_1. KEGG R01220; MetaNetX MNXR101749.

Genes: QQQ96751_1, QQQ97099_1

Subsystem: LWP-GS